Tyrosine Biosynthesis (PW300341)

Organism: Desulfovibrio desulfuricans subsp. desulfuricans str. ATCC 27774
Category: Metabolic
Propagated by homology from PW000806

Description:
Tyrosine is one of the amino acid used in protein synthesis. The tyrosine biosynthesis pathways is connected with the chorismate biosynthesis pathway. Chorismate biosynthesis produce the chorismate, which can further be converted to prephenate by T-protein. Combined with cofactor, NAD, prephenate has been further converted to 4-Hydroxyphenylpyruvic acid by T-protein with generated NADH and carbon dioxide. Tyrosine aminotransferase catalyzes 4-Hydroxyphenylpyruvic acid to tyrosine, and also converts glutamic acid to oxoglutaric acid. Tyrosine will be further catalyzed into various molecules such as 2-iminoacetate, p-Cresol, 5'Deoxyadenosine and L-Methionine; or it will be exported from cell via the lysine exporter.